Halomonas_RASTV1 (EnuhBlaise/Halomonas-elongata-Genome-Scale-Model): Glyoxylate Metabolism
Organism: an organism or community that the file does not name
3 reactions and 3 genes.
The model file names no subsystems; reactions are grouped by the subsystem or pathway that their identifiers have in BiGG, VMH, KEGG or MetaCyc, so a group may be only a fragment of its pathway.

1. Glyoxalate carboligase (GLXCL), EC 4.1.1.47
   2 Glyoxylate + H+ → 2-Hydroxy-3-oxopropanoate + CO2  (cytosol)
   Genes: fig_6666666_879901_peg_1166

2. Glycolate dehydrogenase (NAD) (GLYCLTDx), EC 1.1.1.79
   Glyoxylate + H+ + Nicotinamide adenine dinucleotide - reduced → Glycolate + Nicotinamide adenine dinucleotide  (cytosol)
   Genes: fig_6666666_879901_peg_2660 or fig_6666666_879901_peg_864

3. Glycolate dehydrogenase (NADP) (GLYCLTDy), EC 1.1.1.79
   Glyoxylate + H+ + Nicotinamide adenine dinucleotide phosphate - reduced → Glycolate + Nicotinamide adenine dinucleotide phosphate  (cytosol)
   Genes: fig_6666666_879901_peg_2660 or fig_6666666_879901_peg_864